One subsystem of AGORA2 Salmonella enterica subsp enterica serovar Newport str JS09102, a genome-scale metabolic model of Salmonella enterica subsp enterica serovar Newport str JS09102, version 2.01: 28 reactions and 29 genes.

1. 4-amino-4-deoxychorismate synthase, EC 2.6.1.85
   chorismate + L-glutamine => 4-amino-4-deoxychorismate + L-glutamate  (cytosol)
   Genes: 1275976.3.1013_22.peg or 1275976.3.2552_21.peg

2. 4-aminobenzoate synthase, EC 4.1.3.38
   4-amino-4-deoxychorismate => 4-Aminobenzoate + H+ + Pyruvate  (cytosol)
   Genes: 1275976.3.354.peg

3. dihydropteroate synthase, EC 2.5.1.15
   2-Amino-4-hydroxy-6-hydroxymethyl-7,8-dihydropteridine + 4-Aminobenzoate => Dihydropteroate + H2O  (cytosol)
   Genes: (G209_RS33500 or WP_000764711.1) or WP_001748320.1

4. dihydrofolate synthase, EC 6.3.2.12
   ATP + Dihydropteroate + L-glutamate => ADP + 7,8-Dihydrofolate + H+ + phosphate  (cytosol)
   Genes: 1275976.3.3471_11_19.peg

5. dihydrofolate reductase, EC 1.5.1.3
   7,8-Dihydrofolate + NADP+ <=> Folate + NADPH  (cytosol)
   Genes: WP_000624379.1 or G209_RS39915

6. Dihydrofolate Reductase, EC 1.5.1.3
   7,8-Dihydrofolate + H+ + NADPH <=> NADP+ + 5,6,7,8-Tetrahydrofolate  (cytosol)
   Genes: 1275976.3.2882_12.peg

7. 5-Formyltetrahydrofolate:L-glutamate N-formiminotransferase
   5-formyltetrahydrofolate(2-) + L-glutamate <=> H+ + N-Formyl-L-glutamate + 5,6,7,8-Tetrahydrofolate  (cytosol)
   Genes: WP_001285174.1 or G209_RS49955

8. TetrahydrofolateL-glutamate gamma-ligase (ADP-forming), EC 6.3.2.17
   ATP + L-glutamate + 5,6,7,8-Tetrahydrofolate => ADP + H+ + phosphate + Tetrahydrofolyl-[Glu](2)  (cytosol)
   Genes: 1275976.3.3471_11_19.peg

9. Glutamate formiminotransferase (EC 2.1.2.5) @ Glutamate formyltransferase
   5-Formiminotetrahydrofolate + L-glutamate <=> N-Formimidoyl-L-glutamate + H+ + 5,6,7,8-Tetrahydrofolate  (cytosol)
   Genes: G209_RS49955 or WP_001285174.1

10. Glycine Cleavage System, EC 2.1.2.10
   Glycine + NAD+ + 5,6,7,8-Tetrahydrofolate => CO2 + 5,10-Methylenetetrahydrofolate + NADH + Ammonium  (cytosol)
   Genes: WP_001266937.1 or (G209_RS41115 or WP_001028593.1)

11. methylenetetrahydrofolate reductase NADPH2, EC 1.5.1.20
   5-Methyltetrahydrofolate + NADP+ <=> 2 H+ + 5,10-Methylenetetrahydrofolate + NADPH  (cytosol)
   Genes: G209_RS47720 or WP_000007504.1

12. Methylenetetrahydrofolate Dehydrogenase (NADP), EC 1.5.1.5
   5,10-Methylenetetrahydrofolate + NADP+ <=> 5,10-Methenyltetrahydrofolate + NADPH  (cytosol)
   Genes: G209_RS42380 and G209_RS42380

13. aminomethyltransferase
   5-formyltetrahydrofolate(2-) + H+ <=> H2O + 5,10-Methenyltetrahydrofolate  (cytosol)
   Genes: WP_001028593.1 or G209_RS41115

14. Methenyltetrahydrofolate Cyclohydrolase, EC 3.5.4.9
   H2O + 5,10-Methenyltetrahydrofolate <=> 10-Formyltetrahydrofolate + H+  (cytosol)
   Genes: G209_RS42380 and G209_RS42380

15. Folylpolyglutamate Synthetase (10Fthf), EC 6.3.2.17
   10-Formyltetrahydrofolate + ATP + 4 L-glutamate => 10-formyltetrahydrofolate-[Glu](5) + ADP + 3 H2O + H+ + phosphate  (cytosol)
   Genes: G209_RS42650 and G209_RS42650

16. formyltetrahydrofolate deformylase, EC 3.5.1.10
   10-Formyltetrahydrofolate + H2O => Formate + H+ + 5,6,7,8-Tetrahydrofolate  (cytosol)
   Genes: WP_001191156.1 or G209_RS30865

17. rxn03005
   N2-Formyl-N1-(5-phospho-D-ribosyl)glycinamide + 2 H+ + 5,6,7,8-Tetrahydrofolate <=> N1-(5-Phospho-D-ribosyl)glycinamide + H2O + 5,10-Methenyltetrahydrofolate  (cytosol)
   Genes: G209_RS41115 or WP_001028593.1

18. dihydropteroate synthase, EC 2.5.1.15
   2-Amino-4-hydroxy-6-hydroxymethyl-7,8-dihydropteridine diphosphate + 4-Aminobenzoate => Dihydropteroate + Diphosphate  (cytosol)
   Genes: 1275976.3.1507.peg

19. Meso-diaminopimelate D-dehydrogenase, EC 1.4.1.16
   meso-2,6-Diaminoheptanedioate + H2O + NADP+ <=> H+ + L-2-Amino-6-oxopimelate + NADPH + Ammonium  (cytosol)
   Genes: 1275976.3.1853.peg

20. Dihydroneopterin triphosphate pyrophosphatase, EC 3.6.1.-
   7,8-dihydroneopterin 3-triphosphate(4-) + H2O => Dihydroneopterin monophosphate + H+ + Diphosphate  (cytosol)

21. Dihydroneopterin monophosphate dephosphorylase, EC 3.6.1.-
   Dihydroneopterin monophosphate + H2O => Dihydroneopterin + phosphate  (cytosol)

22. dihydroneopterin aldolase, EC 4.1.2.25
   Dihydroneopterin => 2-Amino-4-hydroxy-6-hydroxymethyl-7,8-dihydropteridine + glycolaldehyde  (cytosol)
   Genes: 1275976.3.1639_7.peg

23. 2-amino-4-hydroxy-6-hydroxymethyldihydropteridine diphosphokinase, EC 2.7.6.3
   2-Amino-4-hydroxy-6-hydroxymethyl-7,8-dihydropteridine + ATP => 2-Amino-4-hydroxy-6-hydroxymethyl-7,8-dihydropteridine diphosphate + AMP + H+  (cytosol)
   Genes: 1275976.3.2991.peg

24. 5-Formethyltetrahydrofolate Cyclo-Ligase, EC 6.3.3.2
   5-formyltetrahydrofolate(2-) + ATP => ADP + 5,10-Methenyltetrahydrofolate + phosphate  (cytosol)
   Genes: (G209_RS34860 or WP_001531806.1) or WP_001263752.1

25. GTP 7, 8-8, 9-Dihydrolase, EC 3.5.4.16
   GTP + H2O => Formamidopyrimidine nucleoside triphosphate  (cytosol)
   Genes: G209_RS44705

26. Formamidopyrimidine Nucleoside Triphosphate 7, 8-8, 9-Dihydrolase, EC 3.5.4.16
   Formamidopyrimidine nucleoside triphosphate + H2O => 2,5-Diaminopyrimidine nucleoside triphosphate + Formate + H+  (cytosol)
   Genes: G209_RS44705

27. GTP 7, 8-8, 9-Dihydrolase, EC 3.5.4.16
   2,5-Diaminopyrimidine nucleoside triphosphate => 2,5-Diamino-6-(5-triphosphoryl-3,4-trihydroxy-2-oxopentyl)- amino-4-oxopyrimidine  (cytosol)
   Genes: G209_RS44705

28. 2-Amino-4-Hydroxy-6- (Erythro-1, 2, 3-Trihydroxypropyl) Dihydropteridine Triphosphate 7, 8-8, 9-Dihydrolase, EC 3.5.4.16
   7,8-dihydroneopterin 3-triphosphate(4-) + H2O => 2,5-Diamino-6-(5-triphosphoryl-3,4-trihydroxy-2-oxopentyl)- amino-4-oxopyrimidine  (cytosol)
   Genes: G209_RS44705

Subsystem: Folate metabolism